A KEGG organism pathway
Organism: Massilia sp. YMA4 (Prokaryotes > Bacteria > Betaproteobacteria > Massilia)
Genes are placed on KEGG's reference pathway by orthology. The organism may not use every step.

Reaction sequence 1
1) 3-Phospho-D-glycerate => 3-Phosphonooxypyruvate. 3-Phospho-D-glycerate + NAD+ <=> 3-Phosphonooxypyruvate + NADH + H+ (R01513, EC 1.1.1.95). Catalysed by D-3-phosphoglycerate dehydrogenase / 2-oxoglutarate reductase: DPH57_21255.
2) 3-Phosphonooxypyruvate => O-Phospho-L-serine. O-Phospho-L-serine + 2-Oxoglutarate <=> 3-Phosphonooxypyruvate + L-Glutamate (R04173, EC 2.6.1.52). Catalysed by phosphoserine aminotransferase: DPH57_12730.
3) O-Phospho-L-serine => L-Serine. O-Phospho-L-serine + H2O <=> L-Serine + Orthophosphate (R00582, EC 3.1.3.3). Catalysed by phosphoserine phosphatase: serB (DPH57_07445).

Reaction sequence 2 (genes listed for only part of it)
1) Glycine => L-Serine. 5,10-Methylenetetrahydrofolate + Glycine + H2O <=> Tetrahydrofolate + L-Serine (R00945, EC 2.1.2.1). Catalysed by glycine hydroxymethyltransferase: glyA (DPH57_04855), glyA (DPH57_11480).
2) L-Serine => Hydroxypyruvate. L-Serine + Glyoxylate <=> Hydroxypyruvate + Glycine (R00588, EC 2.6.1.45). Catalysed by alanine-glyoxylate transaminase / serine-glyoxylate transaminase / serine-pyruvate transaminase: DPH57_10870.
3) Hydroxypyruvate => D-Glycerate. D-Glycerate + NAD+ <=> Hydroxypyruvate + NADH + H+ (R01388, EC 1.1.1.29). Catalysed by glycerate dehydrogenase: DPH57_08730.
4) D-Glycerate => 2-Phospho-D-glycerate. D-Glycerate + ATP <=> 2-Phospho-D-glycerate + ADP (R08572, EC 2.7.1.165). Catalysed by glycerate 2-kinase: DPH57_27045.
5) 2-Phospho-D-glycerate <=> Phosphoenolpyruvate. 2-Phospho-D-glycerate <=> Phosphoenolpyruvate + H2O (R00658, EC 4.2.1.11). Catalysed by enolase 1/2/3: DPH57_27050.
6) Phosphoenolpyruvate => Oxaloacetate. Orthophosphate + Oxaloacetate <=> H2O + Phosphoenolpyruvate + CO2 (R00345, EC 4.1.1.31). Catalysed by phosphoenolpyruvate carboxylase: DPH57_10745.
7) Oxaloacetate => (S)-Malate. (S)-Malate + NAD+ <=> Oxaloacetate + NADH + H+ (R00342, EC 1.1.1.37). Catalysed by malate dehydrogenase: DPH57_00785.
8) (S)-Malate => L-Malyl-CoA. Reaction R01256. No gene is listed for this step.
9) L-Malyl-CoA => Glyoxylate. Reaction R00473. No gene is listed for this step.
10) Glyoxylate => Glycine. Reaction R00588 (DPH57_10870), as in step 2 of reaction sequence 2.

Reaction sequence 3 (genes listed for only part of it)
1) Formaldehyde => Glycerone. Reaction R01440. No gene is listed for this step.
2) Glycerone => Glycerone phosphate. Reaction R01011. No gene is listed for this step.
3) Glycerone phosphate <=> D-Fructose 1,6-bisphosphate. D-Fructose 1,6-bisphosphate <=> Glycerone phosphate + D-Glyceraldehyde 3-phosphate (R01068, EC 4.1.2.13). Catalysed by fructose-bisphosphate aldolase, class II: DPH57_17440.
4) D-Fructose 1,6-bisphosphate => D-Fructose 6-phosphate. D-Fructose 1,6-bisphosphate + H2O <=> D-Fructose 6-phosphate + Orthophosphate (R00762, EC 3.1.3.11). Catalysed by fructose-1,6-bisphosphatase I: DPH57_25175.

Further reactions
Acetate <=> Acetyl-CoA. ATP + Acetate + CoA <=> AMP + Diphosphate + Acetyl-CoA (R00235, EC 6.2.1.1). Catalysed by acetyl-CoA synthetase: acs (DPH57_13545).
(2R)-3-Sulfolactate => 3-Sulfopyruvate. (2R)-3-Sulfolactate + NAD+ <=> 3-Sulfopyruvate + NADH + H+ (R07136, EC 1.1.1.37). Catalysed by malate dehydrogenase: DPH57_00785.
D-Fructose 6-phosphate => D-Fructose 1,6-bisphosphate. ATP + D-Fructose 6-phosphate <=> ADP + D-Fructose 1,6-bisphosphate (R00756, EC 2.7.1.11). Catalysed by ATP-dependent phosphofructokinase / diphosphate-dependent phosphofructokinase: DPH57_17595.
L-Serine => 5,10-Methylenetetrahydromethanopterin. L-Serine + 5,6,7,8-Tetrahydromethanopterin <=> 5,10-Methylenetetrahydromethanopterin + Glycine + H2O (R09099, EC 2.1.2.1). Catalysed by glycine hydroxymethyltransferase: glyA.
2-Phospho-D-glycerate <=> 3-Phospho-D-glycerate (R01518, EC 5.4.2.11). Catalysed by 2,3-bisphosphoglycerate-dependent phosphoglycerate mutase: DPH57_22100; 2,3-bisphosphoglycerate-dependent phosphoglycerate mutase: DPH57_15555.
Formate => CO2. Formate + NAD+ <=> H+ + CO2 + NADH (R00519, EC 1.17.1.9). Catalysed by formate dehydrogenase major subunit: DPH57_03380, DPH57_09890, DPH57_10530; formate dehydrogenase iron-sulfur subunit: DPH57_09885, DPH57_10525; formate dehydrogenase subunit gamma: DPH57_09875, DPH57_10515; formate dehydrogenase beta subunit: DPH57_03375.
Pyruvate => Phosphoenolpyruvate. ATP + Pyruvate + H2O <=> AMP + Phosphoenolpyruvate + Orthophosphate (R00199, EC 2.7.9.2). Catalysed by pyruvate, water dikinase: DPH57_04515.
S-(Hydroxymethyl)glutathione => S-Formylglutathione. S-(Hydroxymethyl)glutathione + NAD+ <=> S-Formylglutathione + NADH + H+ (R06983, EC 1.1.1.284). Catalysed by S-(hydroxymethyl)glutathione dehydrogenase / alcohol dehydrogenase: DPH57_15435.
S-Formylglutathione => Formate. S-Formylglutathione + H2O <=> Formate + Glutathione (R00527, EC 3.1.2.12). Catalysed by S-formylglutathione hydrolase: fghA (DPH57_03205).

Name of this pathway: Methane metabolism - Massilia sp. YMA4
KEGG pathway masy00680
Class: Metabolism > Energy metabolism

Modules complete in this genome
Serine biosynthesis, glycerate-3P => serine (M00020)
